model_Lplantarum_diamond_fast_sampler (BioSystemsUM/merlinv4_paper): Ubiquinone and other terpenoid-quinone biosynthesis
Organism: Lactiplantibacillus plantarum WCFS1
5 reactions and 4 genes.

1. L-Tyrosine + 2-Oxoglutarate <=> 3-(4-Hydroxyphenyl)pyruvate + L-Glutamate (R00734__in), EC 2.6.1.57, 2.6.1.5, 2.6.1.1, 2.6.1.9
   L-Tyrosine + 2-Oxoglutarate <-> L-Glutamate + 3-(4-Hydroxyphenyl)pyruvate  (inside)
   Genes: lp_1280 or lp_2551
   KEGG R00734

2. Phylloquinone + NADH + H+ <=> Phylloquinol + NAD+ (R03816__in), EC 1.6.5.2
   H+ + Phylloquinone + NADH <-> NAD+ + Phylloquinol  (inside)
   Genes: lp_0244
   KEGG R03816

3. Menaquinone + H+ + NADH <=> Menaquinol + NAD+ (R02964__in), EC 1.6.5.2
   Menaquinone + H+ + NADH <-> NAD+ + Menaquinol  (inside)
   Genes: lp_0244
   KEGG R02964

4. Demethylmenaquinol + S-Adenosyl-L-methionine <=> Menaquinol + S-Adenosyl-L-homocysteine (R09736__in), EC 2.1.1.163
   S-Adenosyl-L-methionine + Demethylmenaquinol <-> Menaquinol + S-Adenosyl-L-homocysteine  (inside)
   Genes: lp_3431
   KEGG R09736

5. 2-Succinylbenzoyl-CoA <=> Spirodilactone + CoA (R05455__in)
   2-Succinylbenzoyl-CoA <-> Spirodilactone + CoA  (inside)
   KEGG R05455